# Biosynthesis of secondary metabolites - Dyella thailandensis
KEGG pathway dtd01110
Organism: Dyella thailandensis (Prokaryotes > Bacteria > other Gammaproteobacteria > Dyella)
Projected from a reference pathway through KEGG orthologs, so not all of it need apply to this organism.
Only part of this genome's gene assignments is listed here.
Class: Pathway map

## Reactions
* D-erythro-1-(Imidazol-4-yl)glycerol 3-phosphate <=> 3-(Imidazol-4-yl)-2-oxopropyl phosphate. D-erythro-1-(Imidazol-4-yl)glycerol 3-phosphate <=> 3-(Imidazol-4-yl)-2-oxopropyl phosphate + H2O (R03457, EC 4.2.1.19). Catalysed by imidazoleglycerol-phosphate dehydratase / histidinol-phosphatase: hisB (ACQVBX_04480).
* 3-(Imidazol-4-yl)-2-oxopropyl phosphate <=> L-Histidinol phosphate. L-Histidinol phosphate + 2-Oxoglutarate <=> 3-(Imidazol-4-yl)-2-oxopropyl phosphate + L-Glutamate (R03243, EC 2.6.1.9). Catalysed by histidinol-phosphate aminotransferase: hisC (ACQVBX_04475).
* L-Histidinol phosphate <=> L-Histidinol. L-Histidinol phosphate + H2O <=> L-Histidinol + Orthophosphate (R03013, EC 3.1.3.15). Catalysed by imidazoleglycerol-phosphate dehydratase / histidinol-phosphatase: hisB.
* L-Glutamate <=> L-Glutamyl-tRNA(Glu). tRNA(Glu) + L-Glutamate + ATP <=> L-Glutamyl-tRNA(Glu) + Diphosphate + AMP (R05578, EC 6.1.1.17). Catalysed by glutamyl-tRNA synthetase: gltX (ACQVBX_08670).
* L-Glutamyl-tRNA(Glu) <=> (S)-4-Amino-5-oxopentanoate. L-Glutamyl-tRNA(Glu) + NADPH + H+ <=> (S)-4-Amino-5-oxopentanoate + tRNA(Glu) + NADP+ (R04109, EC 1.2.1.70). Catalysed by glutamyl-tRNA reductase: hemA (ACQVBX_10320).
* Glycine <=> Ammonia. Glycine + Tetrahydrofolate + NAD+ <=> 5,10-Methylenetetrahydrofolate + Ammonia + CO2 + NADH + H+ (R01221, EC 1.4.1.27). Catalysed by glycine cleavage system T protein (aminomethyltransferase): gcvT (ACQVBX_17970).
* GTP <=> 2,5-Diamino-6-(5-phospho-D-ribosylamino)pyrimidin-4(3H)-one. GTP + 4 H2O <=> Formate + 2,5-Diamino-6-(5-phospho-D-ribosylamino)pyrimidin-4(3H)-one + 2 Orthophosphate (R00425, EC 3.5.4.25). Catalysed by 3,4-dihydroxy 2-butanone 4-phosphate synthase / GTP cyclohydrolase II: ribBA (ACQVBX_11430).
* D-Ribulose 5-phosphate <=> L-3,4-Dihydroxybutan-2-one 4-phosphate. D-Ribulose 5-phosphate <=> L-3,4-Dihydroxybutan-2-one 4-phosphate + Formate (R07281, EC 4.1.99.12). Catalysed by 3,4-dihydroxy 2-butanone 4-phosphate synthase / GTP cyclohydrolase II: ribBA.
* 3,4-Dihydroxy-L-phenylalanine <=> 4,5-seco-Dopa. 3,4-Dihydroxy-L-phenylalanine + Oxygen <=> 4,5-seco-Dopa (R08836, EC 1.13.11.-). Catalysed by 4,5-DOPA dioxygenase extradiol: ACQVBX_02185.
* Anthraniloyl-CoA <=> 2-Methylquinolin-4-ol. Anthraniloyl-CoA + 2 Malonyl-CoA <=> 2-Methylquinolin-4-ol + 3 CO2 + 3 CoA (R12049, EC 2.3.1.-). Catalysed by acyl carrier protein: acpP (ACQVBX_03820).
* L-Methionine <=> S-Adenosyl-L-methionine. Orthophosphate + Diphosphate + S-Adenosyl-L-methionine <=> ATP + L-Methionine + H2O (R00177, EC 2.5.1.6). Catalysed by S-adenosylmethionine synthetase: metK (ACQVBX_12080).
* (2S,4S)-4-Hydroxy-2,3,4,5-tetrahydrodipicolinate <=> 2,3,4,5-Tetrahydrodipicolinate. 2,3,4,5-Tetrahydrodipicolinate + NAD+ + H2O <=> (2S,4S)-4-Hydroxy-2,3,4,5-tetrahydrodipicolinate + NADH + H+ (R04198, EC 1.17.1.8). Catalysed by 4-hydroxy-tetrahydrodipicolinate reductase: dapB (ACQVBX_06525).
* (2S,4S)-4-Hydroxy-2,3,4,5-tetrahydrodipicolinate <=> 2,3,4,5-Tetrahydrodipicolinate. 2,3,4,5-Tetrahydrodipicolinate + NADP+ + H2O <=> (2S,4S)-4-Hydroxy-2,3,4,5-tetrahydrodipicolinate + NADPH + H+ (R04199, EC 1.17.1.8). Catalysed by 4-hydroxy-tetrahydrodipicolinate reductase: dapB.
* 2-Dehydro-3-deoxy-D-arabino-heptonate 7-phosphate <=> 3-Dehydroquinate. 2-Dehydro-3-deoxy-D-arabino-heptonate 7-phosphate <=> 3-Dehydroquinate + Orthophosphate (R03083, EC 4.2.3.4). Catalysed by 3-dehydroquinate synthase: aroB (ACQVBX_00230).
* Isocitrate <=> Glyoxylate. Isocitrate <=> Succinate + Glyoxylate (R00479, EC 4.1.3.1). Catalysed by isocitrate/methylisocitrate lyase: aceA (ACQVBX_13855).
* L-Glutamine <=> Carbamoyl phosphate. 2 ATP + L-Glutamine + HCO3- + H2O <=> 2 ADP + Orthophosphate + L-Glutamate + Carbamoyl phosphate (R00575, EC 6.3.5.5). Catalysed by carbamoyl-phosphate synthase large subunit: carB (ACQVBX_06510).
* Phenylpyruvate <=> L-Phenylalanine. L-Phenylalanine + 2-Oxoglutarate <=> Phenylpyruvate + L-Glutamate (R00694, EC 2.6.1.9). Catalysed by histidinol-phosphate aminotransferase: hisC.
* Acetyl-CoA <=> Malonyl-CoA. ATP + Acetyl-CoA + HCO3- <=> ADP + Orthophosphate + Malonyl-CoA (R00742, EC 6.4.1.2). Catalysed by acetyl-CoA carboxylase, biotin carboxylase subunit: accC (ACQVBX_16695).
* Acetate <=> Acetyl-CoA. ATP + Acetate + CoA <=> AMP + Diphosphate + Acetyl-CoA (R00235, EC 6.2.1.1). Catalysed by acetyl-CoA synthetase: acs (ACQVBX_14950).
* Pyruvate <=> Phosphoenolpyruvate. ATP + Pyruvate <=> ADP + Phosphoenolpyruvate (R00200, EC 2.7.1.40). Catalysed by pyruvate kinase: pyk (ACQVBX_17740).
* L-Tyrosine <=> 3-(4-Hydroxyphenyl)pyruvate. L-Tyrosine + 2-Oxoglutarate <=> 3-(4-Hydroxyphenyl)pyruvate + L-Glutamate (R00734, EC 2.6.1.9). Catalysed by histidinol-phosphate aminotransferase: hisC.
* 2-Phospho-D-glycerate <=> 3-Phospho-D-glycerate (R01518, EC 5.4.2.11). Catalysed by 2,3-bisphosphoglycerate-dependent phosphoglycerate mutase: gpmA (ACQVBX_13885).
* Ammonia <=> L-Glutamine. L-Glutamine + H2O <=> L-Glutamate + Ammonia (R00256, EC 6.3.5.5). Catalysed by carbamoyl-phosphate synthase large subunit: carB.
* L-Proline <=> (S)-1-Pyrroline-5-carboxylate. L-Proline + Quinone <=> (S)-1-Pyrroline-5-carboxylate + Hydroquinone (R01253, EC 1.5.5.2). Catalysed by RHH-type transcriptional regulator, proline utilization regulon repressor / proline dehydrogenase / delta 1-pyrroline-5-carboxylate dehydrogenase: putA (ACQVBX_13445).
* ATP + Glycerol <=> ADP + sn-Glycerol 3-phosphate (R00847, EC 2.7.1.30). Catalysed by glycerol kinase: glpK (ACQVBX_00615).
* ADP <=> ATP. ATP + NDP <=> ADP + Nucleoside triphosphate (R00331, EC 2.7.4.6). Catalysed by nucleoside-diphosphate kinase: ndk (ACQVBX_06295).
* D-Glyceraldehyde 3-phosphate <=> 3-Phospho-D-glyceroyl phosphate. D-Glyceraldehyde 3-phosphate + Orthophosphate + NAD+ <=> 3-Phospho-D-glyceroyl phosphate + NADH + H+ (R01061, EC 1.2.1.12). Catalysed by glyceraldehyde 3-phosphate dehydrogenase (phosphorylating): gap (ACQVBX_17730).
* S-Adenosyl-L-methionine <=> S-Adenosylmethioninamine. S-Adenosyl-L-methionine + H+ <=> S-Adenosylmethioninamine + CO2 (R00178, EC 4.1.1.50). Catalysed by S-adenosylmethionine decarboxylase: speD (ACQVBX_12620).
* D-Glucose 1-phosphate <=> alpha-D-Glucose 6-phosphate (R00959, EC 5.4.2.2). Catalysed by phosphoglucomutase: pgm (ACQVBX_01350).
* 6-Phospho-D-gluconate <=> D-Ribulose 5-phosphate. 6-Phospho-D-gluconate + NADP+ <=> D-Ribulose 5-phosphate + CO2 + NADPH + H+ (R01528, EC 1.1.1.44). Catalysed by 6-phosphogluconate dehydrogenase: gndA (ACQVBX_13595).
* 6-Phospho-D-gluconate <=> D-Ribulose 5-phosphate. 6-Phospho-D-gluconate + NAD+ <=> D-Ribulose 5-phosphate + CO2 + NADH + H+ (R10221, EC 1.1.1.343). Catalysed by 6-phosphogluconate dehydrogenase: gndA.
* D-Glucose 1-phosphate <=> D-Glucose 6-phosphate (R08639, EC 5.4.2.2). Catalysed by phosphoglucomutase: pgm.
* Succinate <=> Succinyl-CoA. ATP + Succinate + CoA <=> ADP + Orthophosphate + Succinyl-CoA (R00405, EC 6.2.1.5). Catalysed by succinyl-CoA synthetase alpha subunit: sucD (ACQVBX_11685).
* Sulfate <=> Adenylyl sulfate. ATP + Sulfate <=> Diphosphate + Adenylyl sulfate (R00529, EC 2.7.7.4). Catalysed by sulfate adenylyltransferase subunit 2: cysD (ACQVBX_17715).
* 5'-Phosphoribosyl-N-formylglycinamide <=> 2-(Formamido)-N1-(5'-phosphoribosyl)acetamidine. ATP + 5'-Phosphoribosyl-N-formylglycinamide + L-Glutamine + H2O <=> ADP + Orthophosphate + 2-(Formamido)-N1-(5'-phosphoribosyl)acetamidine + L-Glutamate (R04463, EC 6.3.5.3). Catalysed by phosphoribosylformylglycinamidine synthase: purL (ACQVBX_00210).
* 2-(Formamido)-N1-(5'-phosphoribosyl)acetamidine <=> Aminoimidazole ribotide. ATP + 2-(Formamido)-N1-(5'-phosphoribosyl)acetamidine <=> ADP + Orthophosphate + Aminoimidazole ribotide (R04208, EC 6.3.3.1). Catalysed by phosphoribosylformylglycinamidine cyclo-ligase: purM (ACQVBX_00900).
* (S)-3-Methyl-2-oxopentanoic acid + Enzyme N6-(lipoyl)lysine <=> [Dihydrolipoyllysine-residue (2-methylpropanoyl)transferase] S-(2-methylbutanoyl)dihydrolipoyllysine + CO2 (R04225, EC 1.2.4.4). Catalysed by 2-oxoisovalerate dehydrogenase E1 component subunit alpha: pdhA (ACQVBX_17665).
